Phenylalanine Metabolism (SMP0423619)

Organism: Bradyrhizobium japonicum USDA 6
Category: Metabolite Pathway / Metabolic
Propagated by homology from SMP0000938

Description
The pathways of the metabolism of phenylalaline begins with the conversion of chorismate to prephenate through a P-protein (chorismate mutase:pheA). Prephenate then interacts with a hydrogen ion through the same previous enzyme resulting in a release of carbon dioxide, water and a phenolpyruvic acid. Three enzymes those enconde by tyrB, aspC and ilvE are involved in catalyzing the third step of these pathways, all three can contribute to the synthesis of phenylalanine: only tyrB and aspC contribute to biosynthesis of tyrosine. Phenolpyruvic acid can also be obtained from a reversivle reaction with ammonia, a reduced acceptor and a D-amino acid dehydrogenase, resulting in a water, an acceptor and a D-phenylalanine, which can be then transported into the periplasmic space by aromatic amino acid exporter. L-phenylalanine also interacts in two reversible reactions, one involved with oxygen through a catalase peroxidase resulting in a carbon dioxide and 2-phenylacetamide. The other reaction involved an interaction with oxygen through a phenylalanine aminotransferase resulting in a oxoglutaric acid and phenylpyruvic acid. L-phenylalanine can be imported into the cytoplasm through an aromatic amino acid:H+ symporter AroP. The compound can also be imported into the periplasmic space through a transporter: L-amino acid efflux transporter.